Cardiolipin Biosynthesis CL(a-13:0/20:0/i-20:0/21:0) (SMP0711369)

Organism: Rattus norvegicus
Category: Metabolite Pathway / Metabolic
Propagated by homology from SMP0245986

Summary
Cardiolipin (CL) is an important component of the inner mitochondrial membrane where it constitutes about 20% of the total lipid composition. It is essential for the optimal function of numerous enzymes that are involved in mitochondrial energy metabolism (Wikipedia). Cardiolipin biosynthesis occurs mainly in the mitochondria, but there also exists an alternative synthesis route for CDP-diacylglycerol that takes place in the endoplasmic reticulum. This second route may supplement this pathway. All membrane-localized enzymes are coloured dark green in the image. First, dihydroxyacetone phosphate (or glycerone phosphate) from glycolysis is used by the cytosolic enzyme glycerol-3-phosphate dehydrogenase [NAD(+)] to synthesize sn-glycerol 3-phosphate. Second, the mitochondrial outer membrane enzyme glycerol-3-phosphate acyltransferase esterifies an acyl-group to the sn-1 position of sn-glycerol 3-phosphate to form 1-acyl-sn-glycerol 3-phosphate (lysophosphatidic acid or LPA). Third, the enzyme 1-acyl-sn-glycerol-3-phosphate acyltransferase converts LPA into phosphatidic acid (PA or 1,2-diacyl-sn-glycerol 3-phosphate) by esterifying an acyl-group to the sn-2 position of the glycerol backbone. PA is then transferred to the inner mitochondrial membrane to continue cardiolipin synthesis. Fourth, magnesium-dependent phosphatidate cytidylyltransferase catalyzes the conversion of PA into CDP-diacylglycerol. Fifth, CDP-diacylglycerol--glycerol-3-phosphate 3-phosphatidyltransferase synthesizes phosphatidylglycerophosphate (PGP). Sixth, phosphatidylglycerophosphatase and protein-tyrosine phosphatase dephosphorylates PGP to form phosphatidylglycerol (PG). Last, cardiolipin synthase catalyzes the synthesis of cardiolipin by transferring a phosphatidyl group from a second CDP-diacylglycerol to PG. It requires a divalent metal cation cofactor.

References
PMID 15057822, PMID 22673903, PMID 15489334, PMID 15632090